Pantothenate and CoA biosynthesis in Polaromonas naphthalenivorans CJ2
Subsystem of KBase model GCF_000015505.1, a genome-scale metabolic model of Polaromonas naphthalenivorans CJ2. It holds 11 reactions and 13 genes.
The model file names no subsystems; reactions are grouped by the subsystem or pathway that their identifiers have in BiGG, VMH, KEGG or MetaCyc, so a group may be only a fragment of its pathway.

1. CoA:apo-[acyl-carrier-protein] pantetheinephosphotransferase (rxn06023_c0), EC 2.7.8.-, 2.7.8.7
   CoA + apo-ACP <=> Adenosine 3-5-bisphosphate + ACP  (cytosol)
   Genes: PNAP_RS15290

2. ATP:pantothenate 4'-phosphotransferase (rxn12510_c0), EC 2.7.1.33
   ATP + PAN <=> ADP + H+ + 4-phosphopantothenate  (cytosol)
   Genes: PNAP_RS17530

3. (R)-4'-Phosphopantothenate:L-cysteine ligase (rxn09177_c0), EC 6.3.2.5
   CTP + L-Cysteine + 4-phosphopantothenate => PPi + CMP + 2 H+ + (R)-4'-Phosphopantothenoyl-L-cysteine  (cytosol)
   Genes: PNAP_RS05945

4. N-[(R)-4'-Phosphopantothenoyl]-L-cysteine carboxy-lyase (rxn02341_c0), EC 4.1.1.36
   H+ + (R)-4'-Phosphopantothenoyl-L-cysteine => CO2 + Phosphopantetheine  (cytosol)
   Genes: PNAP_RS05945

5. ATP:pantetheine-4'-phosphate adenylyltransferase (rxn02175_c0), EC 2.7.7.3
   ATP + Phosphopantetheine <=> PPi + Dephospho-CoA  (cytosol)
   Genes: PNAP_RS04450

6. ATP:dephospho-CoA 3'-phosphotransferase (rxn00100_c0), EC 2.7.1.24
   ATP + Dephospho-CoA => ADP + CoA + H+  (cytosol)
   Genes: PNAP_RS03815

7. (R)-4'-Phosphopantothenate:L-cysteine ligase (rxn12512_c0), EC 6.3.2.5, 6.3.2.51
   ATP + L-Cysteine + 4-phosphopantothenate => PPi + AMP + 2 H+ + (R)-4'-Phosphopantothenoyl-L-cysteine  (cytosol)
   Genes: PNAP_RS05945

8. (R)-Pantoate:NADP+ 2-oxidoreductase (rxn01790_c0), EC 1.1.1.169
   NADP + Pantoate <=> NADPH + H+ + 2-Dehydropantoate  (cytosol)
   Genes: PNAP_RS08590 or (PNAP_RS00670 and PNAP_RS07745 and PNAP_RS18280 and PNAP_RS20005)

9. 5,10-Methylenetetrahydrofolate:3-methyl-2-oxobutanoate hydroxymethyltransferase (rxn00912_c0), EC 2.1.2.11
   H2O + 3-Methyl-2-oxobutanoate + 5-10-Methylenetetrahydrofolate <=> Tetrahydrofolate + 2-Dehydropantoate  (cytosol)
   Genes: PNAP_RS04655

10. 2,3-Dihydroxy-3-methylbutanoate:NADP+ oxidoreductase (isomerizing) (rxn02186_c0), EC 1.1.1.86
   NADPH + H+ + ALCTT <=> NADP + 2,3-Dihydroxy-isovalerate  (cytosol)
   Genes: PNAP_RS08590

11. 2,3-Dihydroxy-3-methylbutanoate hydro-lyase (rxn00898_c0), EC 4.2.1.9
   2,3-Dihydroxy-isovalerate => H2O + 3-Methyl-2-oxobutanoate  (cytosol)
   Genes: PNAP_RS08485 and PNAP_RS14365